A KEGG organism pathway
Organism: Solitalea canadensis (Prokaryotes > Bacteria > Bacteroidota > Solitalea) (part 1 of 2)
Projected from a reference pathway through KEGG orthologs, so not all of it need apply to this organism.

## Reaction sequence 1
1) Pyruvate <=> (S)-2-Acetolactate. (S)-2-Acetolactate + CO2 <=> 2 Pyruvate (R00226, EC 2.2.1.6). Catalysed by acetolactate synthase I/II/III large subunit: Solca_1882; acetolactate synthase I/III small subunit: Solca_1881.
2) (S)-2-Acetolactate <=> 3-Hydroxy-3-methyl-2-oxobutanoic acid (R05071, EC 1.1.1.86). Catalysed by ketol-acid reductoisomerase: Solca_1880.
3) 3-Hydroxy-3-methyl-2-oxobutanoic acid <=> (R)-2,3-Dihydroxy-3-methylbutanoate. (R)-2,3-Dihydroxy-3-methylbutanoate + NADP+ <=> 3-Hydroxy-3-methyl-2-oxobutanoic acid + NADPH + H+ (R04440, EC 1.1.1.86). Catalysed by ketol-acid reductoisomerase: Solca_1880.
  Alternative to steps 2-3: (S)-2-Acetolactate => (R)-2,3-Dihydroxy-3-methylbutanoate. (R)-2,3-Dihydroxy-3-methylbutanoate + NADP+ <=> (S)-2-Acetolactate + NADPH + H+ (R04439, EC 1.1.1.86). Catalysed by ketol-acid reductoisomerase: Solca_1880.
4) (R)-2,3-Dihydroxy-3-methylbutanoate <=> 3-Methyl-2-oxobutanoic acid. (R)-2,3-Dihydroxy-3-methylbutanoate <=> 3-Methyl-2-oxobutanoic acid + H2O (R04441, EC 4.2.1.9). Catalysed by dihydroxy-acid dehydratase: Solca_1883.
5) 3-Methyl-2-oxobutanoic acid <=> L-Valine. L-Valine + 2-Oxoglutarate <=> 3-Methyl-2-oxobutanoic acid + L-Glutamate (R01214, EC 2.6.1.42). Catalysed by branched-chain amino acid aminotransferase: Solca_1884, Solca_4074.
6) New starting compound: 2-Oxobutanoate <=> (S)-2-Aceto-2-hydroxybutanoate. Pyruvate + 2-Oxobutanoate <=> (S)-2-Aceto-2-hydroxybutanoate + CO2 (R08648, EC 2.2.1.6). Catalysed by acetolactate synthase I/II/III large subunit: Solca_1882; acetolactate synthase I/III small subunit: Solca_1881.
7) (S)-2-Aceto-2-hydroxybutanoate <=> (R)-3-Hydroxy-3-methyl-2-oxopentanoate (R05069, EC 1.1.1.86). Catalysed by ketol-acid reductoisomerase: Solca_1880.
8) (R)-3-Hydroxy-3-methyl-2-oxopentanoate <=> (R)-2,3-Dihydroxy-3-methylpentanoate. (R)-2,3-Dihydroxy-3-methylpentanoate + NADP+ <=> (R)-3-Hydroxy-3-methyl-2-oxopentanoate + NADPH + H+ (R05068, EC 1.1.1.86). Catalysed by ketol-acid reductoisomerase: Solca_1880.
9) (R)-2,3-Dihydroxy-3-methylpentanoate <=> (S)-3-Methyl-2-oxopentanoic acid. (R)-2,3-Dihydroxy-3-methylpentanoate <=> (S)-3-Methyl-2-oxopentanoic acid + H2O (R05070, EC 4.2.1.9). Catalysed by dihydroxy-acid dehydratase: Solca_1883.
10) (S)-3-Methyl-2-oxopentanoic acid <=> L-Isoleucine. L-Isoleucine + 2-Oxoglutarate <=> (S)-3-Methyl-2-oxopentanoic acid + L-Glutamate (R02199, EC 2.6.1.42). Catalysed by branched-chain amino acid aminotransferase: Solca_1884, Solca_4074.

## Reaction sequence 2
1) 5-Phospho-alpha-D-ribose 1-diphosphate <=> 1-(5-Phospho-D-ribosyl)-ATP. 1-(5-Phospho-D-ribosyl)-ATP + Diphosphate <=> ATP + 5-Phospho-alpha-D-ribose 1-diphosphate (R01071, EC 2.4.2.17). Catalysed by ATP phosphoribosyltransferase: Solca_0928.
2) 1-(5-Phospho-D-ribosyl)-ATP <=> Phosphoribosyl-AMP. 1-(5-Phospho-D-ribosyl)-ATP + H2O <=> Phosphoribosyl-AMP + Diphosphate (R04035, EC 3.6.1.31). Catalysed by phosphoribosyl-AMP cyclohydrolase / phosphoribosyl-ATP pyrophosphohydrolase: Solca_0921.
3) Phosphoribosyl-AMP <=> 5-(5-Phospho-D-ribosylaminoformimino)-1-(5-phosphoribosyl)-imidazole-4-carboxamide. Phosphoribosyl-AMP + H2O <=> 5-(5-Phospho-D-ribosylaminoformimino)-1-(5-phosphoribosyl)-imidazole-4-carboxamide (R04037, EC 3.5.4.19). Catalysed by phosphoribosyl-AMP cyclohydrolase / phosphoribosyl-ATP pyrophosphohydrolase: Solca_0921.
4) 5-(5-Phospho-D-ribosylaminoformimino)-1-(5-phosphoribosyl)-imidazole-4-carboxamide <=> N-(5'-Phospho-D-1'-ribulosylformimino)-5-amino-1-(5''-phospho-D-ribosyl)-4-imidazolecarboxamide (R04640, EC 5.3.1.16). Catalysed by phosphoribosylformimino-5-aminoimidazole carboxamide ribotide isomerase: Solca_0923.
5) N-(5'-Phospho-D-1'-ribulosylformimino)-5-amino-1-(5''-phospho-D-ribosyl)-4-imidazolecarboxamide <=> D-erythro-1-(Imidazol-4-yl)glycerol 3-phosphate. N-(5'-Phospho-D-1'-ribulosylformimino)-5-amino-1-(5''-phospho-D-ribosyl)-4-imidazolecarboxamide + L-Glutamine <=> D-erythro-1-(Imidazol-4-yl)glycerol 3-phosphate + 1-(5'-Phosphoribosyl)-5-amino-4-imidazolecarboxamide + L-Glutamate (R04558, EC 4.3.2.10). Catalysed by imidazole glycerol-phosphate synthase subunit HisF: Solca_0922; imidazole glycerol-phosphate synthase subunit HisH: Solca_0924.
6) D-erythro-1-(Imidazol-4-yl)glycerol 3-phosphate <=> 3-(Imidazol-4-yl)-2-oxopropyl phosphate. D-erythro-1-(Imidazol-4-yl)glycerol 3-phosphate <=> 3-(Imidazol-4-yl)-2-oxopropyl phosphate + H2O (R03457, EC 4.2.1.19). Catalysed by imidazoleglycerol-phosphate dehydratase / histidinol-phosphatase: Solca_0925.
7) 3-(Imidazol-4-yl)-2-oxopropyl phosphate <=> L-Histidinol phosphate. L-Histidinol phosphate + 2-Oxoglutarate <=> 3-(Imidazol-4-yl)-2-oxopropyl phosphate + L-Glutamate (R03243, EC 2.6.1.9). Catalysed by histidinol-phosphate aminotransferase: Solca_0926.
8) L-Histidinol phosphate <=> L-Histidinol. L-Histidinol phosphate + H2O <=> L-Histidinol + Orthophosphate (R03013, EC 3.1.3.15). Catalysed by imidazoleglycerol-phosphate dehydratase / histidinol-phosphatase: Solca_0925.
9) L-Histidinol <=> L-Histidinal. L-Histidinol + NAD+ <=> L-Histidinal + NADH + H+ (R03012, EC 1.1.1.23). Catalysed by histidinol dehydrogenase: Solca_0927.
10) L-Histidinal <=> L-Histidine. L-Histidinal + H2O + NAD+ <=> L-Histidine + NADH + H+ (R01163, EC 1.1.1.23). Catalysed by histidinol dehydrogenase: Solca_0927.

## Reaction sequence 3
1) L-Glutamate <=> L-Glutamyl-tRNA(Glu). tRNA(Glu) + L-Glutamate + ATP <=> L-Glutamyl-tRNA(Glu) + Diphosphate + AMP (R05578, EC 6.1.1.17). Catalysed by glutamyl-tRNA synthetase: Solca_3984.
2) L-Glutamyl-tRNA(Glu) <=> (S)-4-Amino-5-oxopentanoate. L-Glutamyl-tRNA(Glu) + NADPH + H+ <=> (S)-4-Amino-5-oxopentanoate + tRNA(Glu) + NADP+ (R04109, EC 1.2.1.70). Catalysed by glutamyl-tRNA reductase: Solca_2812.
3) (S)-4-Amino-5-oxopentanoate <=> 5-Aminolevulinate. 5-Aminolevulinate <=> (S)-4-Amino-5-oxopentanoate (R02272, EC 5.4.3.8). Catalysed by glutamate-1-semialdehyde 2,1-aminomutase: Solca_2809.
4) 5-Aminolevulinate <=> Porphobilinogen. 2 5-Aminolevulinate <=> Porphobilinogen + 2 H2O (R00036, EC 4.2.1.24). Catalysed by porphobilinogen synthase: Solca_2810.
5) Porphobilinogen <=> Hydroxymethylbilane. 4 Porphobilinogen + H2O <=> Hydroxymethylbilane + 4 Ammonia (R00084, EC 2.5.1.61). Catalysed by hydroxymethylbilane synthase: Solca_2811.
6) Hydroxymethylbilane <=> Uroporphyrinogen III. Hydroxymethylbilane <=> Uroporphyrinogen III + H2O (R03165, EC 4.2.1.75). Catalysed by uroporphyrinogen-III synthase: Solca_3324.
7) Uroporphyrinogen III <=> Coproporphyrinogen III. Uroporphyrinogen III <=> Coproporphyrinogen III + 4 CO2 (R03197, EC 4.1.1.37). Catalysed by uroporphyrinogen decarboxylase: Solca_2805.
8) Coproporphyrinogen III <=> Protoporphyrinogen IX. Coproporphyrinogen III + Oxygen <=> Protoporphyrinogen IX + 2 CO2 + 2 H2O (R03220, EC 1.3.3.3). Catalysed by coproporphyrinogen III oxidase: Solca_1436. Alternatively: Coproporphyrinogen III + 2 S-Adenosyl-L-methionine <=> Protoporphyrinogen IX + 2 CO2 + 2 L-Methionine + 2 5'-Deoxyadenosine (R06895, EC 1.3.98.3). Catalysed by oxygen-independent coproporphyrinogen III oxidase: Solca_4418.
9) Protoporphyrinogen IX => Protoporphyrin. Protoporphyrinogen IX + 3 Acceptor <=> Protoporphyrin + 3 Reduced acceptor (R12605, EC 1.3.99.-). Catalysed by protoporphyrinogen IX oxidase: Solca_2804.
10) Protoporphyrin <=> Heme. Protoporphyrin + Fe2+ <=> Heme + 2 H+ (R00310, EC 4.98.1.1). Catalysed by protoporphyrin/coproporphyrin ferrochelatase: Solca_4475.

## Reaction sequence 4
1) D-Glyceraldehyde 3-phosphate + Pyruvate <=> 1-Deoxy-D-xylulose 5-phosphate. Pyruvate + D-Glyceraldehyde 3-phosphate <=> 1-Deoxy-D-xylulose 5-phosphate + CO2 (R05636, EC 2.2.1.7). Catalysed by 1-deoxy-D-xylulose-5-phosphate synthase: Solca_4330.
2) 1-Deoxy-D-xylulose 5-phosphate <=> 2-C-Methyl-D-erythritol 4-phosphate. 2-C-Methyl-D-erythritol 4-phosphate + NADP+ <=> 1-Deoxy-D-xylulose 5-phosphate + NADPH + H+ (R05688, EC 1.1.1.267). Catalysed by 1-deoxy-D-xylulose-5-phosphate reductoisomerase: Solca_0941.
3) 2-C-Methyl-D-erythritol 4-phosphate <=> 4-(Cytidine 5'-diphospho)-2-C-methyl-D-erythritol. 2-C-Methyl-D-erythritol 4-phosphate + CTP <=> 4-(Cytidine 5'-diphospho)-2-C-methyl-D-erythritol + Diphosphate (R05633, EC 2.7.7.60). Catalysed by 2-C-methyl-D-erythritol 4-phosphate cytidylyltransferase: Solca_2095.
4) 4-(Cytidine 5'-diphospho)-2-C-methyl-D-erythritol <=> 2-Phospho-4-(cytidine 5'-diphospho)-2-C-methyl-D-erythritol. 4-(Cytidine 5'-diphospho)-2-C-methyl-D-erythritol + ATP <=> 2-Phospho-4-(cytidine 5'-diphospho)-2-C-methyl-D-erythritol + ADP (R05634, EC 2.7.1.148). Catalysed by 4-diphosphocytidyl-2-C-methyl-D-erythritol kinase: Solca_2291.
5) 2-Phospho-4-(cytidine 5'-diphospho)-2-C-methyl-D-erythritol <=> 2-C-Methyl-D-erythritol 2,4-cyclodiphosphate. 2-Phospho-4-(cytidine 5'-diphospho)-2-C-methyl-D-erythritol <=> 2-C-Methyl-D-erythritol 2,4-cyclodiphosphate + CMP (R05637, EC 4.6.1.12). Catalysed by 2-C-methyl-D-erythritol 2,4-cyclodiphosphate synthase: Solca_4268.
6) 2-C-Methyl-D-erythritol 2,4-cyclodiphosphate <=> 1-Hydroxy-2-methyl-2-butenyl 4-diphosphate. 2-C-Methyl-D-erythritol 2,4-cyclodiphosphate + 2 Reduced ferredoxin <=> 1-Hydroxy-2-methyl-2-butenyl 4-diphosphate + H2O + 2 Oxidized ferredoxin (R08689, EC 1.17.7.1). Catalysed by (E)-4-hydroxy-3-methylbut-2-enyl-diphosphate synthase: Solca_2813. Alternatively: 1-Hydroxy-2-methyl-2-butenyl 4-diphosphate + H2O + Oxidized flavodoxin <=> 2-C-Methyl-D-erythritol 2,4-cyclodiphosphate + Reduced flavodoxin (R10859, EC 1.17.7.3). Catalysed by (E)-4-hydroxy-3-methylbut-2-enyl-diphosphate synthase: Solca_2813.
7) 1-Hydroxy-2-methyl-2-butenyl 4-diphosphate <=> Isopentenyl diphosphate. 1-Hydroxy-2-methyl-2-butenyl 4-diphosphate + 2 Reduced ferredoxin + 2 H+ <=> Isopentenyl diphosphate + 2 Oxidized ferredoxin + H2O (R05884, EC 1.17.7.4). Catalysed by 4-hydroxy-3-methylbut-2-en-1-yl diphosphate reductase: Solca_4474.
8) Isopentenyl diphosphate <=> Dimethylallyl diphosphate (R01123, EC 5.3.3.2). Catalysed by isopentenyl-diphosphate Delta-isomerase: Solca_4337.

## Reaction sequence 5
1) Chorismate <=> Anthranilate. Chorismate + Ammonia <=> Anthranilate + Pyruvate + H2O (R00985, EC 4.1.3.27). Catalysed by anthranilate synthase component I: Solca_3434; anthranilate synthase component II: Solca_3435. Alternatively: Chorismate + L-Glutamine <=> Anthranilate + Pyruvate + L-Glutamate (R00986, EC 4.1.3.27). Catalysed by anthranilate synthase component I: Solca_3434; anthranilate synthase component II: Solca_3435.
2) Anthranilate <=> N-(5-Phospho-D-ribosyl)anthranilate. N-(5-Phospho-D-ribosyl)anthranilate + Diphosphate <=> Anthranilate + 5-Phospho-alpha-D-ribose 1-diphosphate (R01073, EC 2.4.2.18). Catalysed by anthranilate phosphoribosyltransferase: Solca_1271.
3) N-(5-Phospho-D-ribosyl)anthranilate <=> 1-(2-Carboxyphenylamino)-1-deoxy-D-ribulose 5-phosphate (R03509, EC 5.3.1.24). Catalysed by phosphoribosylanthranilate isomerase: Solca_1272.
4) 1-(2-Carboxyphenylamino)-1-deoxy-D-ribulose 5-phosphate <=> Indoleglycerol phosphate. 1-(2-Carboxyphenylamino)-1-deoxy-D-ribulose 5-phosphate <=> Indoleglycerol phosphate + CO2 + H2O (R03508, EC 4.1.1.48). Catalysed by indole-3-glycerol phosphate synthase: Solca_3436.
5) Indoleglycerol phosphate <=> L-Tryptophan. L-Serine + Indoleglycerol phosphate <=> L-Tryptophan + D-Glyceraldehyde 3-phosphate + H2O (R02722, EC 4.2.1.20). Catalysed by tryptophan synthase alpha chain: Solca_1274; tryptophan synthase beta chain: Solca_1273.

## Reaction sequence 6
1) Acetyl-CoA + Oxaloacetate <=> Citrate. Citrate + CoA <=> Acetyl-CoA + H2O + Oxaloacetate (R00351, EC 2.3.3.1). Catalysed by citrate synthase: Solca_1921.
2) Citrate <=> cis-Aconitate. Citrate <=> cis-Aconitate + H2O (R01325, EC 4.2.1.3). Catalysed by aconitate hydratase A / 2-methylisocitrate dehydratase: Solca_2963.
3) cis-Aconitate <=> Isocitrate. Isocitrate <=> cis-Aconitate + H2O (R01900, EC 4.2.1.3). Catalysed by aconitate hydratase A / 2-methylisocitrate dehydratase: Solca_2963.
4) Isocitrate <=> Glyoxylate. Isocitrate <=> Succinate + Glyoxylate (R00479, EC 4.1.3.1). Catalysed by isocitrate/methylisocitrate lyase: Solca_4440.
5) Acetyl-CoA + Glyoxylate <=> (S)-Malate. (S)-Malate + CoA <=> Acetyl-CoA + H2O + Glyoxylate (R00472, EC 2.3.3.9). Catalysed by malate synthase: Solca_4441.
6) (S)-Malate <=> Oxaloacetate. (S)-Malate + NAD+ <=> Oxaloacetate + NADH + H+ (R00342, EC 1.1.1.37). Catalysed by malate dehydrogenase: Solca_0487.

## Reaction sequence 7
1) L-Aspartate <=> 4-Phospho-L-aspartate. ATP + L-Aspartate <=> ADP + 4-Phospho-L-aspartate (R00480, EC 2.7.2.4). Catalysed by aspartate kinase: Solca_1891, Solca_2028; bifunctional aspartokinase / homoserine dehydrogenase 1: Solca_4239.
2) 4-Phospho-L-aspartate <=> L-Aspartate 4-semialdehyde. L-Aspartate 4-semialdehyde + Orthophosphate + NADP+ <=> 4-Phospho-L-aspartate + NADPH + H+ (R02291, EC 1.2.1.11). Catalysed by aspartate-semialdehyde dehydrogenase: Solca_4469.
3) L-Aspartate 4-semialdehyde <=> L-Homoserine. L-Homoserine + NAD+ <=> L-Aspartate 4-semialdehyde + NADH + H+ (R01773, EC 1.1.1.3). Catalysed by homoserine dehydrogenase: Solca_2248; bifunctional aspartokinase / homoserine dehydrogenase 1: Solca_4239. Alternatively: L-Homoserine + NADP+ <=> L-Aspartate 4-semialdehyde + NADPH + H+ (R01775, EC 1.1.1.3). Catalysed by homoserine dehydrogenase: Solca_2248; bifunctional aspartokinase / homoserine dehydrogenase 1: Solca_4239.
4) L-Homoserine <=> O-Phospho-L-homoserine. ATP + L-Homoserine <=> ADP + O-Phospho-L-homoserine (R01771, EC 2.7.1.39). Catalysed by homoserine kinase: Solca_4240.
5) O-Phospho-L-homoserine <=> L-Threonine. O-Phospho-L-homoserine + H2O <=> L-Threonine + Orthophosphate (R01466, EC 4.2.3.1). Catalysed by threonine synthase: Solca_4241.

## Reaction sequence 8
1) 3-Methyl-2-oxobutanoic acid + Acetyl-CoA <=> alpha-Isopropylmalate. alpha-Isopropylmalate + CoA <=> Acetyl-CoA + 3-Methyl-2-oxobutanoic acid + H2O (R01213, EC 2.3.3.13). Catalysed by 2-isopropylmalate synthase: Solca_4143.
2) alpha-Isopropylmalate <=> (2R,3S)-3-Isopropylmalate. alpha-Isopropylmalate <=> 2-Isopropylmaleate + H2O (R03968, EC 4.2.1.33). Catalysed by 3-isopropylmalate/(R)-2-methylmalate dehydratase large subunit: Solca_4144; 3-isopropylmalate/(R)-2-methylmalate dehydratase small subunit: Solca_4145. Then: (2R,3S)-3-Isopropylmalate <=> 2-Isopropylmaleate + H2O (R04001, EC 4.2.1.33). Catalysed by 3-isopropylmalate/(R)-2-methylmalate dehydratase large subunit: Solca_4144; 3-isopropylmalate/(R)-2-methylmalate dehydratase small subunit: Solca_4145.
3) (2R,3S)-3-Isopropylmalate => 4-Methyl-2-oxopentanoate. (2R,3S)-3-Isopropylmalate + NAD+ <=> (2S)-2-Isopropyl-3-oxosuccinate + NADH + H+ (R04426, EC 1.1.1.85). Catalysed by 3-isopropylmalate dehydrogenase: Solca_4146. Then: 4-Methyl-2-oxopentanoate + CO2 <=> (2S)-2-Isopropyl-3-oxosuccinate (R01652). Non-enzymatic.

## Reaction sequence 9
1) D-Glucose 1-phosphate <=> dTDP-glucose. dTTP + D-Glucose 1-phosphate <=> Diphosphate + dTDP-glucose (R02328, EC 2.7.7.24). Catalysed by glucose-1-phosphate thymidylyltransferase: Solca_4300.
2) dTDP-glucose <=> dTDP-4-oxo-6-deoxy-D-glucose. dTDP-glucose <=> dTDP-4-oxo-6-deoxy-D-glucose + H2O (R06513, EC 4.2.1.46). Catalysed by dTDP-glucose 4,6-dehydratase: Solca_4480.
3) dTDP-4-oxo-6-deoxy-D-glucose <=> dTDP-4-dehydro-beta-L-rhamnose (R06514, EC 5.1.3.13). Catalysed by dTDP-4-dehydrorhamnose 3,5-epimerase: Solca_3349.
4) dTDP-4-dehydro-beta-L-rhamnose <=> dTDP-L-rhamnose. dTDP-L-rhamnose + NADP+ <=> dTDP-4-dehydro-beta-L-rhamnose + NADPH + H+ (R02777, EC 1.1.1.133). Catalysed by dTDP-4-dehydrorhamnose reductase: Solca_2788.

## Reaction sequence 10
1) Dimethylallyl diphosphate + Isopentenyl diphosphate <=> Geranyl diphosphate. Dimethylallyl diphosphate + Isopentenyl diphosphate <=> Diphosphate + Geranyl diphosphate (R01658, EC 2.5.1.1). Catalysed by geranylgeranyl diphosphate synthase, type II: Solca_1217.
2) Geranyl diphosphate + Isopentenyl diphosphate <=> trans,trans-Farnesyl diphosphate. Geranyl diphosphate + Isopentenyl diphosphate <=> Diphosphate + trans,trans-Farnesyl diphosphate (R02003, EC 2.5.1.10). Catalysed by geranylgeranyl diphosphate synthase, type II: Solca_1217.
3) trans,trans-Farnesyl diphosphate + Isopentenyl diphosphate <=> Geranylgeranyl diphosphate. trans,trans-Farnesyl diphosphate + Isopentenyl diphosphate <=> Diphosphate + Geranylgeranyl diphosphate (R02061, EC 2.5.1.29). Catalysed by geranylgeranyl diphosphate synthase, type II: Solca_1217.

## Reaction sequence 11
1) L-Serine <=> O-Acetyl-L-serine. L-Serine + Acetyl-CoA <=> O-Acetyl-L-serine + CoA (R00586, EC 2.3.1.30). Catalysed by serine O-acetyltransferase: Solca_2832.
2) O-Acetyl-L-serine + Hydrogen sulfide <=> L-Cysteine. O-Acetyl-L-serine + Hydrogen sulfide <=> L-Cysteine + Acetate (R00897, EC 2.5.1.47). Catalysed by cysteine synthase: Solca_0696.

## Reaction sequence 12 (genes listed for only part of it)
1) GTP <=> 2,5-Diamino-6-(5-phospho-D-ribosylamino)pyrimidin-4(3H)-one. GTP + 4 H2O <=> Formate + 2,5-Diamino-6-(5-phospho-D-ribosylamino)pyrimidin-4(3H)-one + 2 Orthophosphate (R00425, EC 3.5.4.25). Catalysed by 3,4-dihydroxy 2-butanone 4-phosphate synthase / GTP cyclohydrolase II: Solca_0222.
2) 2,5-Diamino-6-(5-phospho-D-ribosylamino)pyrimidin-4(3H)-one <=> 5-Amino-6-(5'-phosphoribosylamino)uracil. 2,5-Diamino-6-(5-phospho-D-ribosylamino)pyrimidin-4(3H)-one + H2O <=> 5-Amino-6-(5'-phosphoribosylamino)uracil + Ammonia (R03459, EC 3.5.4.26). Catalysed by diaminohydroxyphosphoribosylaminopyrimidine deaminase / 5-amino-6-(5-phosphoribosylamino)uracil reductase: Solca_1855.
3) 5-Amino-6-(5'-phosphoribosylamino)uracil <=> 5-Amino-6-(5'-phospho-D-ribitylamino)uracil. 5-Amino-6-(5'-phospho-D-ribitylamino)uracil + NADP+ <=> 5-Amino-6-(5'-phosphoribosylamino)uracil + NADPH + H+ (R03458, EC 1.1.1.193). Catalysed by diaminohydroxyphosphoribosylaminopyrimidine deaminase / 5-amino-6-(5-phosphoribosylamino)uracil reductase: Solca_1855.
4) 5-Amino-6-(5'-phospho-D-ribitylamino)uracil <=> 5-Amino-6-(1-D-ribitylamino)uracil. Reaction R07280. No gene is listed for this step.
5) New starting compound: D-Ribulose 5-phosphate <=> L-3,4-Dihydroxybutan-2-one 4-phosphate. D-Ribulose 5-phosphate <=> L-3,4-Dihydroxybutan-2-one 4-phosphate + Formate (R07281, EC 4.1.99.12). Catalysed by 3,4-dihydroxy 2-butanone 4-phosphate synthase / GTP cyclohydrolase II: Solca_0222.
6) 5-Amino-6-(1-D-ribitylamino)uracil + L-3,4-Dihydroxybutan-2-one 4-phosphate <=> 6,7-Dimethyl-8-(D-ribityl)lumazine. 5-Amino-6-(1-D-ribitylamino)uracil + L-3,4-Dihydroxybutan-2-one 4-phosphate <=> 6,7-Dimethyl-8-(D-ribityl)lumazine + 2 H2O + Orthophosphate (R04457, EC 2.5.1.78). Catalysed by 6,7-dimethyl-8-ribityllumazine synthase: Solca_4380.
7) 6,7-Dimethyl-8-(D-ribityl)lumazine <=> Riboflavin. 2 6,7-Dimethyl-8-(D-ribityl)lumazine <=> Riboflavin + 5-Amino-6-(1-D-ribitylamino)uracil (R00066, EC 2.5.1.9). Catalysed by riboflavin synthase: Solca_0688.
8) Riboflavin <=> FMN. ATP + Riboflavin <=> ADP + FMN (R00549, EC 2.7.1.26). Catalysed by riboflavin kinase / FMN adenylyltransferase: Solca_2956.
9) FMN <=> FAD. ATP + FMN <=> Diphosphate + FAD (R00161, EC 2.7.7.2). Catalysed by riboflavin kinase / FMN adenylyltransferase: Solca_2956.

## Reaction sequence 13 (genes listed for only part of it)
1) L-Aspartate <=> 4-Phospho-L-aspartate. Reaction R00480 (Solca_1891, Solca_2028, Solca_4239), as in step 1 of reaction sequence 7.
2) 4-Phospho-L-aspartate <=> L-Aspartate 4-semialdehyde. Reaction R02291 (Solca_4469), as in step 2 of reaction sequence 7.
3) L-Aspartate 4-semialdehyde <=> (2S,4S)-4-Hydroxy-2,3,4,5-tetrahydrodipicolinate. L-Aspartate 4-semialdehyde + Pyruvate <=> (2S,4S)-4-Hydroxy-2,3,4,5-tetrahydrodipicolinate + H2O (R10147, EC 4.3.3.7). Catalysed by 4-hydroxy-tetrahydrodipicolinate synthase: Solca_2726.
4) (2S,4S)-4-Hydroxy-2,3,4,5-tetrahydrodipicolinate <=> 2,3,4,5-Tetrahydrodipicolinate. 2,3,4,5-Tetrahydrodipicolinate + NAD+ + H2O <=> (2S,4S)-4-Hydroxy-2,3,4,5-tetrahydrodipicolinate + NADH + H+ (R04198, EC 1.17.1.8). Catalysed by 4-hydroxy-tetrahydrodipicolinate reductase: Solca_2892. Alternatively: 2,3,4,5-Tetrahydrodipicolinate + NADP+ + H2O <=> (2S,4S)-4-Hydroxy-2,3,4,5-tetrahydrodipicolinate + NADPH + H+ (R04199, EC 1.17.1.8). Catalysed by 4-hydroxy-tetrahydrodipicolinate reductase: Solca_2892.
5) 2,3,4,5-Tetrahydrodipicolinate <=> LL-2,6-Diaminoheptanedioate. Reaction R07613. No gene is listed for this step.
6) LL-2,6-Diaminoheptanedioate <=> meso-2,6-Diaminoheptanedioate (R02735, EC 5.1.1.7). Catalysed by diaminopimelate epimerase: Solca_3770.
7) meso-2,6-Diaminoheptanedioate <=> L-Lysine. meso-2,6-Diaminoheptanedioate <=> L-Lysine + CO2 (R00451, EC 4.1.1.20). Catalysed by diaminopimelate decarboxylase: Solca_1890.

## Reaction sequence 14 (genes listed for only part of it)
1) Phosphoenolpyruvate + D-Erythrose 4-phosphate <=> 2-Dehydro-3-deoxy-D-arabino-heptonate 7-phosphate. Reaction R01826. No gene is listed for this step.
2) 2-Dehydro-3-deoxy-D-arabino-heptonate 7-phosphate <=> 3-Dehydroquinate. 2-Dehydro-3-deoxy-D-arabino-heptonate 7-phosphate <=> 3-Dehydroquinate + Orthophosphate (R03083, EC 4.2.3.4). Catalysed by 3-dehydroquinate synthase: Solca_2598.
3) 3-Dehydroquinate <=> 3-Dehydroshikimate. 3-Dehydroquinate <=> 3-Dehydroshikimate + H2O (R03084, EC 4.2.1.10). Catalysed by 3-dehydroquinate dehydratase II: Solca_1850.
4) 3-Dehydroshikimate <=> Shikimate. Reaction R02413. No gene is listed for this step.
5) Shikimate <=> Shikimate 3-phosphate. ATP + Shikimate <=> ADP + Shikimate 3-phosphate (R02412, EC 2.7.1.71). Catalysed by shikimate kinase: Solca_4416.
6) Shikimate 3-phosphate <=> 5-O-(1-Carboxyvinyl)-3-phosphoshikimate. Phosphoenolpyruvate + Shikimate 3-phosphate <=> Orthophosphate + 5-O-(1-Carboxyvinyl)-3-phosphoshikimate (R03460, EC 2.5.1.19). Catalysed by 3-phosphoshikimate 1-carboxyvinyltransferase: Solca_2601.
7) 5-O-(1-Carboxyvinyl)-3-phosphoshikimate <=> Chorismate. 5-O-(1-Carboxyvinyl)-3-phosphoshikimate <=> Chorismate + Orthophosphate (R01714, EC 4.2.3.5). Catalysed by chorismate synthase: Solca_2602.

## Reaction sequence 15 (genes listed for only part of it)
1) L-Valine <=> 3-Methyl-2-oxobutanoic acid. Reaction R01214 (Solca_1884, Solca_4074), as in step 5 of reaction sequence 1.
2) 3-Methyl-2-oxobutanoic acid <=> 2-Dehydropantoate. 5,10-Methylenetetrahydrofolate + 3-Methyl-2-oxobutanoic acid + H2O <=> Tetrahydrofolate + 2-Dehydropantoate (R01226, EC 2.1.2.11). Catalysed by 3-methyl-2-oxobutanoate hydroxymethyltransferase: Solca_0301.
3) 2-Dehydropantoate <=> (R)-Pantoate. Reaction R02472. No gene is listed for this step.
4) New starting compound: L-Aspartate <=> beta-Alanine. L-Aspartate <=> beta-Alanine + CO2 (R00489, EC 4.1.1.11). Catalysed by aspartate 1-decarboxylase: Solca_3494; tyrosine decarboxylase / aspartate 1-decarboxylase: Solca_0125.
5) (R)-Pantoate + beta-Alanine <=> Pantothenate. ATP + (R)-Pantoate + beta-Alanine <=> AMP + Diphosphate + Pantothenate (R02473, EC 6.3.2.1). Catalysed by pantoate--beta-alanine ligase: Solca_3500.

## Reaction sequence 16 (genes listed for only part of it)
1) Ammonia <=> L-Glutamine. ATP + L-Glutamate + Ammonia <=> ADP + Orthophosphate + L-Glutamine (R00253, EC 6.3.1.2). Catalysed by glutamine synthetase: Solca_1318.
2) L-Glutamine <=> Carbamoyl phosphate. 2 ATP + L-Glutamine + HCO3- + H2O <=> 2 ADP + Orthophosphate + L-Glutamate + Carbamoyl phosphate (R00575, EC 6.3.5.5). Catalysed by carbamoyl-phosphate synthase large subunit: Solca_3528; carbamoyl-phosphate synthase small subunit: Solca_0300.
3) Carbamoyl phosphate <=> L-Citrulline. Reaction R01398. No gene is listed for this step.
4) L-Citrulline <=> N-(L-Arginino)succinate. ATP + L-Citrulline + L-Aspartate <=> AMP + Diphosphate + N-(L-Arginino)succinate (R01954, EC 6.3.4.5). Catalysed by argininosuccinate synthase: Solca_3551.
5) N-(L-Arginino)succinate <=> L-Arginine. N-(L-Arginino)succinate <=> Fumarate + L-Arginine (R01086, EC 4.3.2.1). Catalysed by argininosuccinate lyase: Solca_3559.
6) L-Arginine <=> CO2 + Ammonia. Reaction R13308. No gene is listed for this step.

## Reaction sequence 17
1) Chorismate <=> Prephenate (R01715, EC 5.4.99.5). Catalysed by chorismate mutase: Solca_2600.
2) Prephenate <=> Phenylpyruvate. Prephenate <=> Phenylpyruvate + H2O + CO2 (R01373, EC 4.2.1.51). Catalysed by prephenate dehydratase: Solca_2599.
3) Phenylpyruvate <=> L-Phenylalanine. L-Phenylalanine + 2-Oxoglutarate <=> Phenylpyruvate + L-Glutamate (R00694, EC 2.6.1.1, 2.6.1.9). Catalysed by aspartate aminotransferase: Solca_2091, Solca_2633, Solca_3443; histidinol-phosphate aminotransferase: Solca_0926.

## Further reactions
  3-Oxo-OPC8-CoA <=> OPC6-CoA. OPC6-CoA + Acetyl-CoA <=> CoA + 3-Oxo-OPC8-CoA (R07891, EC 2.3.1.16). Catalysed by acetyl-CoA acyltransferase: Solca_3141.
  3-Oxo-OPC6-CoA <=> OPC4-CoA. OPC4-CoA + Acetyl-CoA <=> CoA + 3-Oxo-OPC6-CoA (R07895, EC 2.3.1.16). Catalysed by acetyl-CoA acyltransferase: Solca_3141.
  3-Oxo-OPC4-CoA <=> (+)-7-Isojasmonic acid CoA. (+)-7-Isojasmonic acid CoA + Acetyl-CoA <=> CoA + 3-Oxo-OPC4-CoA (R07899, EC 2.3.1.16). Catalysed by acetyl-CoA acyltransferase: Solca_3141.
  Acetyl-CoA <=> Acetoacetyl-CoA. 2 Acetyl-CoA <=> CoA + Acetoacetyl-CoA (R00238, EC 2.3.1.16, 2.3.1.9). Catalysed by acetyl-CoA C-acetyltransferase: Solca_1451; acetyl-CoA acyltransferase: Solca_3141.
  trans-Anhydromevalonate 5-phosphate <=> Isopentenyl phosphate. trans-Anhydromevalonate 5-phosphate <=> Isopentenyl phosphate + CO2 (R12895, EC 4.1.1.126). Catalysed by flavin prenyltransferase: Solca_1714.
  1,4-Dihydroxy-2-naphthoyl-CoA <=> 1,4-Dihydroxy-2-naphthoate. 1,4-Dihydroxy-2-naphthoyl-CoA + H2O <=> 1,4-Dihydroxy-2-naphthoate + CoA (R07262, EC 3.1.2.28). Catalysed by 1,4-dihydroxy-2-naphthoyl-CoA hydrolase: Solca_4184.
  Hydrogen peroxide <=> Oxygen. 2 Hydrogen peroxide <=> Oxygen + 2 H2O (R00009, EC 1.11.1.6). Catalysed by catalase: Solca_1523, Solca_3643.
  Glycine <=> L-Serine. 5,10-Methylenetetrahydrofolate + Glycine + H2O <=> Tetrahydrofolate + L-Serine (R00945, EC 2.1.2.1). Catalysed by glycine hydroxymethyltransferase: Solca_4333.
  Glycine <=> Ammonia. Glycine + Tetrahydrofolate + NAD+ <=> 5,10-Methylenetetrahydrofolate + Ammonia + CO2 + NADH + H+ (R01221, EC 1.4.1.27). Catalysed by glycine cleavage system P protein (glycine dehydrogenase): Solca_4446; dihydrolipoyl dehydrogenase: Solca_1309, Solca_2674, Solca_3096; glycine cleavage system T protein (aminomethyltransferase): Solca_3221; glycine cleavage system H protein: Solca_4351.
  Demethylmenaquinol <=> Menaquinol. Demethylmenaquinol + S-Adenosyl-L-methionine <=> Menaquinol + S-Adenosyl-L-homocysteine (R09736, EC 2.1.1.163). Catalysed by demethylmenaquinone methyltransferase / 2-methoxy-6-polyprenyl-1,4-benzoquinol methylase: Solca_0553.
  4-Hydroxybenzoate + all-trans-Polyprenyl diphosphate <=> 4-Hydroxy-3-polyprenylbenzoate. all-trans-Polyprenyl diphosphate + 4-Hydroxybenzoate <=> 4-Hydroxy-3-polyprenylbenzoate + Diphosphate (R05000, EC 2.5.1.39). Catalysed by 4-hydroxybenzoate polyprenyltransferase: Solca_0551.
  4-Hydroxy-3-polyprenylbenzoate <=> 2-Polyprenylphenol. 2-Polyprenylphenol + CO2 <=> 4-Hydroxy-3-polyprenylbenzoate (R04985, EC 4.1.1.98). Catalysed by 4-hydroxy-3-polyprenylbenzoate decarboxylase: Solca_2012; flavin prenyltransferase: Solca_1714.
  2-Methoxy-6-all-trans-polyprenyl-1,4-benzoquinol <=> 5-Methoxy-2-methyl-3-(all-trans-polyprenyl)benzene-1,4-diol. S-Adenosyl-L-methionine + 2-Methoxy-6-all-trans-polyprenyl-1,4-benzoquinol <=> S-Adenosyl-L-homocysteine + 5-Methoxy-2-methyl-3-(all-trans-polyprenyl)benzene-1,4-diol (R09737, EC 2.1.1.201). Catalysed by demethylmenaquinone methyltransferase / 2-methoxy-6-polyprenyl-1,4-benzoquinol methylase: Solca_0553.
  D-Fructose 6-phosphate <=> D-Mannose 6-phosphate. D-Mannose 6-phosphate <=> D-Fructose 6-phosphate (R00772, EC 5.3.1.8). Catalysed by mannose-6-phosphate isomerase: Solca_2786; glucose/mannose-6-phosphate isomerase: Solca_4301.
  D-Mannose 6-phosphate <=> D-Mannose 1-phosphate (R01818, EC 5.4.2.8). Catalysed by phosphomannomutase: Solca_2329.
  D-Mannose 1-phosphate <=> GDP-mannose. GTP + D-Mannose 1-phosphate <=> Diphosphate + GDP-mannose (R00885, EC 2.7.7.13). Catalysed by mannose-1-phosphate guanylyltransferase: Solca_1911.
  Uroporphyrinogen III <=> Precorrin 2. 2 S-Adenosyl-L-methionine + Uroporphyrinogen III <=> 2 S-Adenosyl-L-homocysteine + Precorrin 2 (R03194, EC 2.1.1.107). Catalysed by uroporphyrin-III C-methyltransferase: Solca_1992, Solca_2280.
  Anthraniloyl-CoA <=> 2-Methylquinolin-4-ol. Anthraniloyl-CoA + 2 Malonyl-CoA <=> 2-Methylquinolin-4-ol + 3 CO2 + 3 CoA (R12049, EC 2.3.1.-). Catalysed by acyl carrier protein: Solca_3404.
  Indoleglycerol phosphate <=> Indole. Indoleglycerol phosphate <=> Indole + D-Glyceraldehyde 3-phosphate (R02340, EC 4.2.1.20). Catalysed by tryptophan synthase alpha chain: Solca_1274; tryptophan synthase beta chain: Solca_1273.
  L-Methionine <=> S-Adenosyl-L-methionine. Orthophosphate + Diphosphate + S-Adenosyl-L-methionine <=> ATP + L-Methionine + H2O (R00177, EC 2.5.1.6). Catalysed by S-adenosylmethionine synthetase: Solca_3752.
  ADP-glucose <=> Amylose. ADP-glucose + Amylose <=> ADP + Amylose (R02421, EC 2.4.1.21). Catalysed by starch synthase: Solca_3501.
  Amylose <=> Starch (R02110, EC 2.4.1.18). Catalysed by 1,4-alpha-glucan branching enzyme: Solca_0452.
  L-Arogenate <=> L-Phenylalanine. L-Arogenate <=> L-Phenylalanine + H2O + CO2 (R00691, EC 4.2.1.51). Catalysed by prephenate dehydratase: Solca_2599.
  trans,trans-Farnesyl diphosphate <=> di-trans,poly-cis-Undecaprenyl diphosphate. trans,trans-Farnesyl diphosphate + 8 Isopentenyl diphosphate <=> di-trans,poly-cis-Undecaprenyl diphosphate + 8 Diphosphate (R06447, EC 2.5.1.31). Catalysed by undecaprenyl diphosphate synthase: Solca_0561.
  trans,trans-Farnesyl diphosphate <=> all-trans-Octaprenyl diphosphate. trans,trans-Farnesyl diphosphate + 5 Isopentenyl diphosphate <=> all-trans-Octaprenyl diphosphate + 5 Diphosphate (R09248, EC 2.5.1.90). Catalysed by octaprenyl-diphosphate synthase: Solca_4398.
  Acyl-carrier protein + Malonyl-CoA <=> Malonyl-[acyl-carrier protein]. Malonyl-CoA + Acyl-carrier protein <=> CoA + Malonyl-[acyl-carrier protein] (R01626, EC 2.3.1.39). Catalysed by [acyl-carrier-protein] S-malonyltransferase: Solca_4283.
  Acetyl-CoA <=> Malonyl-CoA. ATP + Acetyl-CoA + HCO3- <=> ADP + Orthophosphate + Malonyl-CoA (R00742, EC 6.4.1.2). Catalysed by acetyl-CoA carboxylase, biotin carboxylase subunit: Solca_3249; acetyl-CoA carboxylase carboxyl transferase subunit alpha: Solca_3053; acetyl-CoA carboxylase carboxyl transferase subunit beta: Solca_2327; acetyl-CoA carboxylase biotin carboxyl carrier protein: Solca_3250.
  Acetaldehyde <=> Acetate. Acetaldehyde + NAD+ + H2O <=> Acetate + NADH + H+ (R00710, EC 1.2.1.3). Catalysed by aldehyde dehydrogenase (NAD+): Solca_0540.
  Acetate <=> Acetyl-CoA. ATP + Acetate + CoA <=> AMP + Diphosphate + Acetyl-CoA (R00235, EC 6.2.1.1). Catalysed by acetyl-CoA synthetase: Solca_2874.
  Propanoyl-CoA + Acetyl-CoA <=> 2-Methylacetoacetyl-CoA. Propanoyl-CoA + Acetyl-CoA <=> CoA + 2-Methylacetoacetyl-CoA (R00927, EC 2.3.1.16). Catalysed by acetyl-CoA acyltransferase: Solca_3141.
  cis-beta-D-Glucosyl-2-hydroxycinnamate <=> cis-2-Hydroxycinnamate. cis-beta-D-Glucosyl-2-hydroxycinnamate + H2O <=> cis-2-Hydroxycinnamate + D-Glucose (R04998, EC 3.2.1.21). Catalysed by beta-glucosidase: Solca_0061, Solca_0062, Solca_0115, Solca_0308, Solca_0312, Solca_0314, Solca_1620, Solca_2759, Solca_3674, Solca_3675.
  Malonyl-CoA <=> Dodecanoyl-[acyl-carrier protein]. Malonyl-CoA + Acetyl-CoA <=> Dodecanoyl-[acyl-carrier protein] (R11671). Catalysed by 3-oxoacyl-[acyl-carrier protein] reductase: Solca_0288; enoyl-[acyl-carrier protein] reductase I: Solca_0026; [acyl-carrier-protein] S-malonyltransferase: Solca_4283.
  L-Aspartate <=> Oxaloacetate. L-Aspartate + 2-Oxoglutarate <=> Oxaloacetate + L-Glutamate (R00355, EC 2.6.1.1). Catalysed by aspartate aminotransferase: Solca_2091, Solca_2633, Solca_3443.

Name of this pathway: Biosynthesis of secondary metabolites - Solitalea canadensis
KEGG pathway scn01110
Class: Pathway map
